Sulfur metabolism in Saccharomyces cerevisiae S288C
Subsystem of The Consensus Genome-Scale Metabolic Model of Yeast (hongzhonglu/digital_cell_course), a genome-scale metabolic model of Saccharomyces cerevisiae S288C. It holds 13 reactions and 12 genes.

- hydrogen cyanide + thiosulfate ⇌ 2 H+ + sulphite + thiocyanate in the mitochondrion. thiosulfate:cyanide sulfurtranserase (EC 2.8.1.1, 2.8.1.-), encoded by TUM1 or RDL1 or RDL2. KEGG R01931; MetaNetX MNXR138187. added after new annotation (PR #142) | MetaNetX ID curated (PR #220) | model.S(606,3687) curated (PR #222)
- H2O + NAD + hypotaurine → H+ + NADH + taurine in the cytoplasm. hypotaurine:NAD+ oxidoreductase (EC 1.8.1.3), no gene assigned. KEGG R01681; MetaNetX MNXR107116. added after the Biolog update (PR #149); rhea:17385;cysteamine S-phosphate_P Source
- FMNH2 + oxygen + 2-hydroxyethane-1-sulfonate → FMN + glycolaldehyde + 2 H+ + H2O + sulphite in the cytoplasm. FMNH2-dependent alkanesulfonate monooxygenase (EC 1.14.14.5), no gene assigned. MetaNetX MNXR99485. added after the Biolog update (PR #149); rhea:29715;2-hydroxyethane-1-sulfonate_S Source | model.S(601,3793) curated (PR #222)
- 4 H+ + 3 NADPH + sulphite → 3 H2O + hydrogen sulfide + 3 NADP(+) in the cytoplasm. sulfite reductase (NADPH2) (EC 1.8.1.2), encoded by MET10 and MET5. KEGG R00858; MetaNetX MNXR104650. model.S(601,786) curated (PR #222)
- hydrogen sulfide + 2 oxygen → H+ + sulphate in the cytoplasm. Hydrogen sulfide oxidation, no gene assigned. added after the Biolog update (PR #149); general sulfur metabolism_S Source
- ADP + H+ + sulphate → 5'-adenylyl sulfate + phosphate in the cytoplasm. sulfate adenylyltransferase (ADP) (EC 2.7.7.5, 2.7.7.53), encoded by APA1. PMID 2556364. KEGG R00530; MetaNetX MNXR104444.
- 5'-adenylyl sulfate + ATP → 3'-phospho-5'-adenylyl sulfate + ADP + H+ in the cytoplasm. adenylyl-sulfate kinase (EC 2.7.1.25), encoded by MET14. PMID 1654509. KEGG R00509; MetaNetX MNXR95159.
- 3'-phospho-5'-adenylyl sulfate + TRX1 → adenosine 3',5'-bismonophosphate + H+ + sulphite + TRX1 disulphide in the cytoplasm. phosphoadenylyl-sulfate reductase (thioredoxin) (EC 1.8.4.8), encoded by (TRX2 and MET16) or (TRX1 and MET16). PMID 2203779. MetaNetX MNXR137297. model.S(601,680) curated (PR #222)
- adenosine 3',5'-bismonophosphate + H2O → AMP + phosphate in the cytoplasm. 3',5'-bisphosphate nucleotidase (EC 3.1.3.7), encoded by MET22. PMID 7809627. KEGG R00188; MetaNetX MNXR96321.
- TRX1 + 3-mercaptopyruvate ⇌ hydrogen sulfide + pyruvate + TRX1 disulphide in the cytoplasm. 3-mercaptopyruvate sulfurtransferase (EC 2.8.1.2), encoded by TUM1. KEGG R03105. Sulfur volatiles curation (PR #296)
- H2O + trithionate ⇌ sulphate + thiosulfate in the cytoplasm. trithionate thiosulfohydrolase (EC 3.12.1.1), no gene assigned. KEGG R01930. Sulfur volatiles curation (PR #296)
- H2O + L-cysteine ⇌ ammonium + pyruvate + hydrogen sulfide in the mitochondrion. L-cysteine hydrogen-sulfide-lyase (deaminating; pyruvate-forming) (EC 4.4.1.28), encoded by IRC7. KEGG R00782. Sulfur volatiles curation (PR #296)
- 2-oxoglutarate + L-cysteine ⇌ L-glutamate + 3-mercaptopyruvate in the cytoplasm. L-cysteine:2-oxoglutarate aminotransferase (EC 2.6.1.1), no gene assigned. KEGG R00896. Sulfur volatiles curation (PR #296)

Genes: MET22, MET14, TRX2, MET16, TRX1, APA1, MET10, MET5, TUM1, RDL1, RDL2, IRC7